Inositol phosphate metabolism in Homo sapiens
Subsystem of blankName (saracardoso/Metabolic_Models), a genome-scale metabolic model of Homo sapiens. It holds 87 reactions and 108 genes.

- 5-pp-inspP5 + H2O -> H+ + myo-inositol-hexakisphosphate + Pi in the nucleus. MAR07654 (EC 2.7.4.21), encoded by IP6K2 or PPIP5K2 or IP6K3 or PPIP5K1 or IP6K1. Closed in the default model.
- 1D-myo-inositol-1,3,4,6-tetrakisphosphate + ATP -> 1D-myo-inositol-1,3,4,5,6-pentakisphosphate + ADP + H+ in the nucleus. MAR08800 (EC 2.7.1.151), encoded by IPMK. Closed in the default model.
- 1D-myo-inositol-bisdiphosphate-tetrakisphosphate + 2 H2O -> 1D-myo-inositol-1,3,4,5,6-pentakisphosphate + H+ + Pi + PPi in the nucleus. MAR08836 (EC 2.7.4.21), encoded by IP6K2 or PPIP5K2 or IP6K3 or PPIP5K1 or IP6K1. Closed in the default model.
- H2O + PI pool -> 1,2-diacylglycerol-LD-PI pool + H+ + inositol-1-phosphate in the cytosol. MAR00663 (EC 3.1.4.11), encoded by PLCB4 or PLCH1 or PLCD4 or PLCL1 or PLCG1 or PLCB2 or PLCE1 or PLCZ1 or PLCH2 or PLCB3 or PLCL2 or PLCD3 or PLCB1 or PLCD1 or PLCG2 or PLCXD2. PMID 11509606, 7356635. Closed in the default model.
- inositol-1-phosphate -> glucose-6-phosphate in the cytosol. MAR04308 (EC 5.5.1.4), encoded by ISYNA1. PMID 12941308.
- glucose-6-phosphate -> 1D-myo-inositol-3-phosphate in the cytosol. MAR06572 (EC 5.5.1.4), encoded by ISYNA1.
- 1D-myo-inositol-3-phosphate + H2O -> inositol + Pi in the cytosol. MAR06571 (EC 3.1.3.25), encoded by BPNT2 or IMPA1 or IMPA2.
- inositol + O2 -> glucuronate + H+ + H2O in the cytosol. MAR06539 (EC 1.13.99.1), encoded by MIOX. PMID 15504367, 2226462, 6822903. Closed in the default model.
- H2O + inositol-1-phosphate -> inositol + Pi in the cytosol. MAR06540 (EC 3.1.3.25), encoded by BPNT2 or IMPA1 or IMPA2. PMID 1319157, 2829849, 2906139, 2999094.
- ATP + PI pool -> 1-phosphatidyl-1D-myo-inositol-3-phosphate + ADP + H+ in the cytosol. MAR06542 (EC 2.7.1.137), encoded by PIK3C3.
- 1-phosphatidyl-1D-myo-inositol-3-phosphate + H2O -> PI pool + Pi in the cytosol. MAR06543 (EC 3.1.3.64), encoded by MTMR12 or MTM1. PMID 7556092.
- ATP + PI pool -> 1-phosphatidyl-1D-myo-inositol-4-phosphate + ADP + H+ in the cytosol. MAR06546 (EC 2.7.1.67), encoded by PI4K2B or PI4KB or PI4K2A or PI4KA. PMID 7556092. Closed in the default model.
- 1-phosphatidyl-1D-myo-inositol-4-phosphate + H2O -> PI pool + Pi in the cytosol. MAR06547 (EC 3.1.3.-), encoded by MTMR7 or PHPT1 or MTMR1 or MTMR2 or MTMR8 or TNS2 or NT5DC3 or FIG4 or PLPPR5 or NT5C or SGPP1 or CTDSPL2 or PTPRQ or MTMR6 or DUSP11 or PTPDC1 or PLPP7 or SGPP2 or MTMR14 or INPPL1 or PMPCA or INPP5F or NT5M or PLPP6 or SACM1L or MDP1. PMID 7556092. Closed in the default model.
- ATP + PI pool -> 1-phosphatidyl-1D-myo-inositol-5-phosphate + ADP + H+ in the cytosol. MAR06579 (EC 2.7.1.68), encoded by PIP5K1B or PIP5K1A or PIP5KL1 or PIP5K1C. PMID 9211928, 10231032, 11493657, 10358929.
- 1-phosphatidyl-1D-myo-inositol-5-phosphate + ATP -> ADP + H+ + phosphatidylinositol-4,5-bisphosphate in the cytosol. MAR06554 (EC 2.7.1.149), encoded by PIP4K2A or PIP4K2C or PIP4K2B. PMID 9356448, 7567999, 11756679, 9295334, 7567999, 11756679, 9356448, 7556092.
- H2O + phosphatidylinositol-4,5-bisphosphate -> 1-phosphatidyl-1D-myo-inositol-4-phosphate + Pi in the cytosol. MAR06552 (EC 3.1.3.36), encoded by SYNJ2 or OCRL or INPP5E or SYNJ1 or INPP5B. Closed in the default model.
- 1-phosphatidyl-1D-myo-inositol-4-phosphate + ATP -> 1-phosphatidyl-1D-myo-inositol-3,4-bisphosphate + ADP + H+ in the cytosol. MAR06548 (EC 2.7.1.154), encoded by (PIK3C2A and PIK3C2B) or PIK3C2G or PIK3R5. Closed in the default model.
- 1-phosphatidyl-1D-myo-inositol-3,4-bisphosphate + H2O -> 1-phosphatidyl-1D-myo-inositol-3-phosphate + Pi in the cytosol. MAR06549 (EC 3.1.3.66), encoded by INPP4A or INPP4B.
- 1-phosphatidyl-1D-myo-inositol-3-phosphate + ATP -> 1-phosphatidyl-myo-inositol-3,5-bisphosphate + ADP + H+ in the cytosol. MAR06544 (EC 2.7.1.150), encoded by PIKFYVE. PMID 9211928, 10231032, 11493657, 10358929.
- 1-phosphatidyl-myo-inositol-3,5-bisphosphate + H2O -> 1-phosphatidyl-1D-myo-inositol-3-phosphate + Pi in the cytosol. MAR06545 (EC 3.1.3.-), encoded by MTMR7 or PHPT1 or MTMR1 or MTMR2 or MTMR8 or TNS2 or NT5DC3 or FIG4 or PLPPR5 or NT5C or SGPP1 or CTDSPL2 or PTPRQ or MTMR6 or DUSP11 or PTPDC1 or PLPP7 or SGPP2 or MTMR14 or INPPL1 or PMPCA or INPP5F or ASB12 or NT5M or PLPP6 or SACM1L or MDP1.
- 1-phosphatidyl-1D-myo-inositol-3-phosphate + ATP -> 1-phosphatidyl-1D-myo-inositol-3,4-bisphosphate + ADP + H+ in the cytosol. MAR08813 (EC 2.7.1.68), encoded by PIP5K1B or PIP5K1A or PIP5KL1 or PIP5K1C.
- 1-phosphatidyl-1D-myo-inositol-3,4-bisphosphate + H2O -> 1-phosphatidyl-1D-myo-inositol-4-phosphate + Pi in the cytosol. MAR06550 (EC 3.1.3.67), encoded by TPTE2 or PTEN. Closed in the default model.
- 1-phosphatidyl-1D-myo-inositol-4-phosphate + ATP -> ADP + H+ + phosphatidylinositol-4,5-bisphosphate in the cytosol. MAR06551 (EC 2.7.1.68), encoded by PIP5K1B or PIP5K1A or PIP5KL1 or PIP5K1C. Closed in the default model.
- H2O + phosphatidylinositol-4,5-bisphosphate -> 1-phosphatidyl-1D-myo-inositol-5-phosphate + Pi in the cytosol. MAR06553 (EC 3.1.3.78), encoded by PIP4P2 or PIP4P1. Closed in the default model.
- 1-phosphatidyl-1D-myo-inositol-5-phosphate + H2O -> PI pool + Pi in the cytosol. MAR06583 (EC 3.1.3.67), encoded by TPTE2 or PTEN. PMID 7556092, 9367831. Closed in the default model.
- 1-phosphatidyl-1D-myo-inositol-5-phosphate + ATP -> 1-phosphatidyl-myo-inositol-3,5-bisphosphate + ADP + H+ in the cytosol. MAR06587 (EC 2.7.1.137), encoded by PIK3C3. PMID 9211928, 9043658, 11493657, 10358929.
- 1-phosphatidyl-1D-myo-inositol-5-phosphate + ATP -> ADP + H+ + phosphatidylinositol-3,5-bisphosphate in the cytosol. MAR08824 (EC 2.7.1.137), encoded by PIK3C3.
- H2O + phosphatidylinositol-3,5-bisphosphate -> 1-phosphatidyl-1D-myo-inositol-5-phosphate + Pi in the cytosol. MAR06591 (EC 3.1.3.-), encoded by MTMR7 or PHPT1 or MTMR1 or MTMR2 or MTMR8 or TNS2 or NT5DC3 or FIG4 or PLPPR5 or NT5C or SGPP1 or CTDSPL2 or PTPRQ or MTMR6 or DUSP11 or PTPDC1 or PLPP7 or SGPP2 or MTMR14 or INPPL1 or PMPCA or INPP5F or NT5M or PLPP6 or SACM1L or MDP1. PMID 7556092.
- ATP + phosphatidylinositol-3,5-bisphosphate -> ADP + H+ + phosphatidylinositol-3,4,5-trisphosphate in the cytosol. MAR06595 (EC 2.7.1.68), encoded by PIP5K1B or PIP5K1A or PIP5KL1 or PIP5K1C. PMID 9211928, 10231032, 11493657, 10358929. Closed in the default model.
- H2O + phosphatidylinositol-3,4,5-trisphosphate -> phosphatidylinositol-4,5-bisphosphate + Pi in the cytosol. MAR06556 (EC 3.1.3.67), encoded by TPTE2 or PTEN. Closed in the default model.
- ATP + phosphatidylinositol-4,5-bisphosphate -> ADP + H+ + phosphatidylinositol-3,4,5-trisphosphate in the cytosol. MAR06555 (EC 2.7.1.153), encoded by (PIK3CA and PIK3R1) or PIK3CB or PIK3R2 or PIK3CG or PIK3R3 or HCST or PIK3R5 or PIK3CD or PIK3R6. Closed in the default model.
- H2O + phosphatidylinositol-3,4,5-trisphosphate -> 1-phosphatidyl-1D-myo-inositol-3,4-bisphosphate + Pi in the cytosol. MAR06557 (EC 3.1.3.-), encoded by MTMR7 or PHPT1 or MTMR1 or MTMR2 or MTMR8 or TNS2 or NT5DC3 or FIG4 or PLPPR5 or NT5C or SGPP1 or CTDSPL2 or PTPRQ or MTMR6 or DUSP11 or PTPDC1 or PLPP7 or SGPP2 or MTMR14 or INPPL1 or PMPCA or INPP5F or ASB12 or NT5M or PLPP6 or SACM1L or MDP1. PMID 7556092. Closed in the default model.
- 1-phosphatidyl-1D-myo-inositol-3,4-bisphosphate + ATP -> ADP + H+ + phosphatidylinositol-3,4,5-trisphosphate in the cytosol. MAR06592 (EC 2.7.1.68), encoded by PIP5K1B or PIP5K1A or PIP5KL1 or PIP5K1C. PMID 9211928, 10231032, 11493657, 10358929. Closed in the default model.
- H2O + phosphatidylinositol-3,4,5-trisphosphate -> phosphatidylinositol-3,5-bisphosphate + Pi in the cytosol. MAR06558 (EC 3.1.3.67), encoded by TPTE2 or PTEN. PMID 7556092. Closed in the default model.
- H2O + phosphatidylinositol-4,5-bisphosphate -> 1,2-diacylglycerol-LD-PI pool + D-myo-inositol-1,4,5-trisphosphate + H+ in the cytosol. MAR06559 (EC 3.1.4.11), encoded by PLCB4 or PLCH1 or PLCD4 or PLCL1 or PLCG1 or PLCB2 or PLCE1 or PLCZ1 or PLCH2 or PLCB3 or PLCL2 or PLCD3 or PLCB1 or PLCD1 or PLCG2 or PLCXD2.
- D-myo-inositol-1,4,5-trisphosphate + H2O -> 1D-myo-inositol-1,4-bisphosphate + Pi in the cytosol. MAR06560 (EC 3.1.3.56), encoded by INPP5A or INPP5K or INPP5J. Closed in the default model.
- 1D-myo-inositol-1,4-bisphosphate + H2O -> 1D-myo-inositol-4-phosphate + Pi in the cytosol. MAR06561 (EC 3.1.3.57), encoded by INPP1.
- 1D-myo-inositol-4-phosphate + H2O -> inositol + Pi in the cytosol. MAR06562 (EC 3.1.3.25), encoded by BPNT2 or IMPA1 or IMPA2.
- 1D-myo-inositol-1,4-bisphosphate + H2O -> inositol-1-phosphate + Pi in the cytosol. MAR08806, no gene assigned. Closed in the default model.
- ATP + D-myo-inositol-1,4,5-trisphosphate -> 1D-myo-inositol-1,3,4,5-tetrakisphosphate + ADP + H+ in the cytosol. MAR06563 (EC 2.7.1.127), encoded by ITPKC or ITPKA or ITPKB.
- 1D-myo-inositol-1,3,4,5-tetrakisphosphate + H2O -> D-myo-inositol-1,4,5-trisphosphate + Pi in the cytosol. MAR06564 (EC 3.1.3.62), encoded by MINPP1. Closed in the default model.
- ATP + D-myo-inositol-1,4,5-trisphosphate -> 1D-myo-inositol-1,4,5,6-tetrakisphosphate + ADP + H+ in the cytosol. MAR06573 (EC 2.7.1.151), encoded by IPMK. Closed in the default model.
- 1D-myo-inositol-1,4,5,6-tetrakisphosphate + ATP -> 1D-myo-inositol-1,3,4,5,6-pentakisphosphate + ADP + H+ in the cytosol. MAR06574 (EC 2.7.1.151), encoded by IPMK. Closed in the default model.
- 1D-myo-inositol-1,3,4,5,6-pentakisphosphate + ATP -> ADP + H+ + myo-inositol-hexakisphosphate in the cytosol. MAR06576 (EC 2.7.1.158), encoded by IPPK.
- ATP + myo-inositol-hexakisphosphate -> 5-pp-inspP5 + ADP in the cytosol. MAR07652 (EC 2.7.4.21), encoded by IP6K2 or PPIP5K2 or IP6K3 or PPIP5K1 or IP6K1.
- 5-pp-inspP5 + H2O -> H+ + myo-inositol-hexakisphosphate + Pi in the cytosol. MAR07655 (EC 3.6.1.52), encoded by NUDT10 or NUDT4 or NUDT11 or NUDT3. Closed in the default model.
- 5-pp-inspP5 + ATP -> 1D-myo-inositol-bisdiphosphate-tetrakisphosphate + ADP in the cytosol. MAR07656 (EC 2.7.4.24), encoded by PPIP5K2 or PPIP5K1.
- 1D-myo-inositol-bisdiphosphate-tetrakisphosphate + 2 H2O -> 1D-myo-inositol-1,3,4,5,6-pentakisphosphate + H+ + Pi + PPi in the cytosol. MAR08835 (EC 2.7.4.21), encoded by IP6K2 or PPIP5K2 or IP6K3 or PPIP5K1 or IP6K1.
- 1D-myo-inositol-1,3,4,5,6-pentakisphosphate + H2O -> 1D-myo-inositol-1,4,5,6-tetrakisphosphate + Pi in the cytosol. MAR10067, encoded by IPMK.
- 1D-myo-inositol-1,4,5,6-tetrakisphosphate + H2O -> D-myo-inositol-1,4,5-trisphosphate + Pi in the cytosol. MAR10068, no gene assigned.
- 1D-myo-inositol-1,3,4,5-tetrakisphosphate + H2O -> 1D-myo-inositol-1,3,4-trisphosphate + Pi in the cytosol. MAR06565 (EC 3.1.3.56, 3.1.3.86), encoded by INPP5A or INPP5K or INPP5D or INPP5J.
- 1D-myo-inositol-1,3,4-trisphosphate + ATP -> 1D-myo-inositol-1,3,4,5-tetrakisphosphate + ADP + H+ in the cytosol. MAR06566 (EC 2.7.1.159), encoded by ITPK1.
- 1D-myo-inositol-1,3,4-trisphosphate + ATP -> 1D-myo-inositol-1,3,4,6-tetrakisphosphate + ADP + H+ in the cytosol. MAR06567 (EC 2.7.1.159), encoded by ITPK1.
- 1D-myo-inositol-1,3,4,6-tetrakisphosphate + ATP -> 1D-myo-inositol-1,3,4,5,6-pentakisphosphate + ADP + H+ in the cytosol. MAR06568 (EC 2.7.1.140), encoded by IPMK.
- 1D-myo-inositol-1,3,4-trisphosphate + H2O -> 1D-myo-inositol-3,4-bisphosphate + Pi in the cytosol. MAR06569 (EC 3.1.3.57), encoded by INPP1.
- 1D-myo-inositol-3,4-bisphosphate + H2O -> 1D-myo-inositol-3-phosphate + Pi in the cytosol. MAR06570 (EC 3.1.3.66), encoded by INPP4A or INPP4B.
- 1D-myo-inositol-1,3,4-trisphosphate + H2O -> inositol-1,3-bisphosphate + Pi in the cytosol. MAR08801, no gene assigned.
- H2O + inositol-1,3-bisphosphate -> inositol-1-phosphate + Pi in the cytosol. MAR08802, encoded by MTM1.
- 1-phosphatidyl-1D-myo-inositol-4-phosphate + H2O -> 1,2-diacylglycerol-LD-PI pool + 1D-myo-inositol-1,4-bisphosphate + H+ in the cytosol. MAR08822 (EC 3.1.4.11), encoded by PLCB4 or PLCH1 or PLCD4 or PLCL1 or PLCG1 or PLCB2 or PLCE1 or PLCZ1 or PLCH2 or PLCB3 or PLCL2 or PLCD3 or PLCB1 or PLCD1 or PLCG2 or PLCXD2.
- 1-phosphatidyl-1D-myo-inositol-3-phosphate + ATP -> ADP + H+ + phosphatidylinositol-3,5-bisphosphate in the cytosol. MAR08815 (EC 2.7.1.68), encoded by PIP5K1B or PIP5K1A or PIP5KL1 or PIP5K1C. Closed in the default model.
- ATP + PI pool -> 1-phosphatidyl-1D-myo-inositol-5-phosphate + ADP + H+ in the Golgi apparatus. MAR06580 (EC 2.7.1.68), encoded by PIP5K1B or PIP5K1A or PIP5KL1 or PIP5K1C. PMID 9211928, 10231032, 11493657, 10358929. Closed in the default model.
- 1-phosphatidyl-1D-myo-inositol-5-phosphate + H2O -> PI pool + Pi in the Golgi apparatus. MAR06584 (EC 3.1.3.67), encoded by TPTE2 or PTEN. PMID 7556092, 9367831. Closed in the default model.
- ATP + PI pool -> 1-phosphatidyl-1D-myo-inositol-5-phosphate + ADP + H+ in the endoplasmic reticulum. MAR06581 (EC 2.7.1.68), encoded by PIP5K1B or PIP5K1A or PIP5KL1 or PIP5K1C. PMID 9211928, 10231032, 11493657, 10358929. Closed in the default model.
- 1-phosphatidyl-1D-myo-inositol-5-phosphate + H2O -> PI pool + Pi in the endoplasmic reticulum. MAR06585 (EC 3.1.3.67), encoded by TPTE2 or PTEN. PMID 7556092, 9367831. Closed in the default model.
- 1D-myo-inositol-1,3,4,5-tetrakisphosphate + ATP -> 1D-myo-inositol-1,3,4,5,6-pentakisphosphate + ADP + H+ in the nucleus. MAR08799 (EC 2.7.1.151), encoded by IPMK. Closed in the default model.
- 1D-myo-inositol-1,4,5,6-tetrakisphosphate + ATP -> 1D-myo-inositol-1,3,4,5,6-pentakisphosphate + ADP + H+ in the nucleus. MAR08803 (EC 2.7.1.151), encoded by IPMK. Closed in the default model.
- ATP + D-myo-inositol-1,4,5-trisphosphate -> 1D-myo-inositol-1,4,5,6-tetrakisphosphate + ADP + H+ in the nucleus. MAR08804 (EC 2.7.1.151), encoded by IPMK. Closed in the default model.
- ATP + D-myo-inositol-1,4,5-trisphosphate -> 1D-myo-inositol-1,3,4,5-tetrakisphosphate + ADP + H+ in the nucleus. MAR08805 (EC 2.7.1.151), encoded by IPMK. Closed in the default model.
- H2O + phosphatidylinositol-3,4,5-trisphosphate -> phosphatidylinositol-4,5-bisphosphate + Pi in the nucleus. MAR08807 (EC 3.1.3.67), encoded by PTEN.
- ATP + phosphatidylinositol-4,5-bisphosphate -> ADP + H+ + phosphatidylinositol-3,4,5-trisphosphate in the nucleus. MAR08816, encoded by PIK3CB or PIK3CG or PIK3CA or PIK3CD.
- H2O + phosphatidylinositol-3,4,5-trisphosphate -> 1-phosphatidyl-1D-myo-inositol-3,4-bisphosphate + Pi in the nucleus. MAR08808, encoded by INPPL1 or INPP5D.
- 1-phosphatidyl-1D-myo-inositol-3,4-bisphosphate + H2O -> 1-phosphatidyl-1D-myo-inositol-4-phosphate + Pi in the nucleus. MAR08809, encoded by MTM1.
- 1-phosphatidyl-1D-myo-inositol-4-phosphate + ATP -> 1-phosphatidyl-1D-myo-inositol-3,4-bisphosphate + ADP + H+ in the nucleus. MAR08819, encoded by (PIK3C2A and PIK3C2B) or PIK3C2G. Closed in the default model.
- 1-phosphatidyl-1D-myo-inositol-3,4-bisphosphate + H2O -> 1-phosphatidyl-1D-myo-inositol-3-phosphate + Pi in the nucleus. MAR08810, encoded by INPP4A or INPP4B.
- 1-phosphatidyl-1D-myo-inositol-3-phosphate + H2O -> PI pool + Pi in the nucleus. MAR08812, encoded by MTM1.
- ATP + PI pool -> 1-phosphatidyl-1D-myo-inositol-3-phosphate + ADP + H+ in the nucleus. MAR08829, encoded by PIK3C3.
- 1-phosphatidyl-1D-myo-inositol-3-phosphate + ATP -> 1-phosphatidyl-1D-myo-inositol-3,4-bisphosphate + ADP + H+ in the nucleus. MAR08814, encoded by PIP5K1B or PIP5K1A or PIP5KL1 or PIP5K1C.
- 1-phosphatidyl-1D-myo-inositol-3,4-bisphosphate + ATP -> ADP + H+ + phosphatidylinositol-3,4,5-trisphosphate in the nucleus. MAR08811, encoded by PIP5K1B or PIP5K1A or PIP5KL1 or PIP5K1C. Closed in the default model.
- ATP + PI pool -> 1-phosphatidyl-1D-myo-inositol-4-phosphate + ADP + H+ in the nucleus. MAR08830, encoded by PI4K2B or PI4KB or PI4K2A or PI4KA. Closed in the default model.
- 1-phosphatidyl-1D-myo-inositol-4-phosphate + H2O -> PI pool + Pi in the nucleus. MAR08820, no gene assigned. Closed in the default model.
- ATP + PI pool -> 1-phosphatidyl-1D-myo-inositol-5-phosphate + ADP + H+ in the nucleus. MAR08831, encoded by PIP5K1B or PIP5K1A or PIP5KL1 or PIP5K1C.
- 1-phosphatidyl-1D-myo-inositol-5-phosphate + ATP -> ADP + H+ + phosphatidylinositol-4,5-bisphosphate in the nucleus. MAR08826, encoded by PIP4K2A or PIP4K2C or PIP4K2B.
- H2O + phosphatidylinositol-4,5-bisphosphate -> 1-phosphatidyl-1D-myo-inositol-4-phosphate + Pi in the nucleus. MAR08817, encoded by SYNJ2 or OCRL or INPP5E or SYNJ1 or INPP5B. Closed in the default model.
- 1-phosphatidyl-1D-myo-inositol-4-phosphate + ATP -> ADP + H+ + phosphatidylinositol-4,5-bisphosphate in the nucleus. MAR08821, encoded by PIP5K1B or PIP5K1A or PIP5KL1 or PIP5K1C. Closed in the default model.
- H2O + phosphatidylinositol-4,5-bisphosphate -> D-myo-inositol-1,4,5-trisphosphate + H+ + 1,2-diacylglycerol-LD-PI pool in the nucleus. MAR08818 (EC 3.1.4.11), encoded by PLCB4 or PLCD4 or PLCG1 or PLCB2 or PLCE1 or PLCZ1 or PLCB3 or PLCD3 or PLCB1 or PLCD1 or PLCG2. Closed in the default model.
- 1-phosphatidyl-1D-myo-inositol-4-phosphate + H2O -> 1D-myo-inositol-1,4-bisphosphate + H+ + 1,2-diacylglycerol-LD-PI pool in the nucleus. MAR08823 (EC 3.1.4.11), encoded by PLCB1. Closed in the default model.
- H2O + PI pool -> H+ + inositol-1-phosphate + 1,2-diacylglycerol-LD-PI pool in the nucleus. MAR08833 (EC 3.1.4.11), encoded by PLCB1. Closed in the default model.